One subsystem of SRR9274829.asm1 (Gibbons-Lab/2021_microbiome_course_data), a genome-scale metabolic model of an organism or community that the file does not name: 12 reactions and 15 genes.
The model file names no subsystems; reactions are grouped by the subsystem or pathway that their identifiers have in BiGG, VMH, KEGG or MetaCyc, so a group may be only a fragment of its pathway.

reaction | equation | compartment | EC | gene rule | PMID
L-arginine transport via ABC system | L-Arginine [extracellular space] + ATP [cytosol] + H2O [cytosol] -> ADP [cytosol] + L-Arginine [cytosol] + H+ [cytosol] + Phosphate [cytosol] | several | 3.6.3.21 | k141_0_94 or k141_19_68 or k141_42_4 or k141_47_53 or (k141_0_95 and k141_19_68) or (k141_0_95 and k141_19_68 and k141_19_69) | -
L-asparagine transport via ABC system | L-Asparagine [extracellular space] + ATP [cytosol] + H2O [cytosol] -> ADP [cytosol] + L-Asparagine [cytosol] + H+ [cytosol] + Phosphate [cytosol] | several | - | k141_0_94 or k141_19_68 or k141_42_4 or k141_47_53 | -
Glycine transport via ABC system | ATP [cytosol] + Glycine [extracellular space] + H2O [cytosol] -> ADP [cytosol] + Glycine [cytosol] + H+ [cytosol] + Phosphate [cytosol] | several | - | k141_0_94 or k141_19_68 or k141_42_4 or k141_47_53 | -
L-lysine transport via ABC system | ATP [cytosol] + H2O [cytosol] + L-Lysine [extracellular space] -> ADP [cytosol] + H+ [cytosol] + L-Lysine [cytosol] + Phosphate [cytosol] | several | 3.6.3.21 | k141_0_94 or k141_19_68 or k141_42_4 or k141_47_50 or k141_47_53 | -
NAabc | ATP [cytosol] + H2O [cytosol] + Sodium [extracellular space] -> ADP [cytosol] + H+ [cytosol] + Sodium [cytosol] + Phosphate [cytosol] | several | - | k141_15_7 or k141_27_195 | -
NO3abc | ATP [cytosol] + H2O [cytosol] + Nitrate [extracellular space] -> ADP [cytosol] + H+ [cytosol] + Nitrate [cytosol] + Phosphate [cytosol] | several | - | k141_47_25 | -
PHEabc | ATP [cytosol] + H2O [cytosol] + L-Phenylalanine [extracellular space] -> ADP [cytosol] + H+ [cytosol] + L-Phenylalanine [cytosol] + Phosphate [cytosol] | several | - | k141_0_94 or k141_19_68 or k141_42_4 or k141_47_53 | -
Raffinose transport via ABC system (import) | ATP [cytosol] + H2O [cytosol] + Raffinose [extracellular space] -> ADP [cytosol] + H+ [cytosol] + Phosphate [cytosol] + Raffinose [cytosol] | several | - | k141_33_86 | -
L-serine transport via ABC system | ATP [cytosol] + H2O [cytosol] + L-Serine [extracellular space] -> ADP [cytosol] + H+ [cytosol] + Phosphate [cytosol] + L-Serine [cytosol] | several | - | k141_0_94 or k141_19_68 or k141_42_4 or k141_47_53 | -
L-threonine transport via ABC system | ATP [cytosol] + H2O [cytosol] + L-Threonine [extracellular space] -> ADP [cytosol] + H+ [cytosol] + Phosphate [cytosol] + L-Threonine [cytosol] | several | - | k141_0_94 or k141_19_68 or k141_42_4 or k141_47_53 or (k141_33_10 and k141_33_11 and k141_33_8 and k141_33_9) | -
TRPabc | ATP [cytosol] + H2O [cytosol] + L-Tryptophan [extracellular space] -> ADP [cytosol] + H+ [cytosol] + Phosphate [cytosol] + L-Tryptophan [cytosol] | several | - | k141_0_94 or k141_19_68 or k141_42_4 or k141_47_53 | -
TYRabc | ATP [cytosol] + H2O [cytosol] + L-Tyrosine [extracellular space] -> ADP [cytosol] + H+ [cytosol] + Phosphate [cytosol] + L-Tyrosine [cytosol] | several | - | k141_0_94 or k141_19_68 or k141_42_4 or k141_47_53 | -

Genes: k141_0_94, k141_19_68, k141_42_4, k141_47_53, k141_0_95, k141_19_69, k141_47_50, k141_15_7, k141_27_195, k141_47_25, k141_33_86, k141_33_10, k141_33_11, k141_33_8, k141_33_9

Subsystem: ATP-driven transport